Pentose and glucuronate interconversions in Corynebacterium lipophiloflavum DSM 44291
Subsystem of 525263.3 (emmamglass/ProbioticsAndWomensHealth), a genome-scale metabolic model of Corynebacterium lipophiloflavum DSM 44291. It holds 3 reactions and 3 genes.
The model file names no subsystems; reactions are grouped by the subsystem or pathway that their identifiers have in BiGG, VMH, KEGG or MetaCyc, so a group may be only a fragment of its pathway.
The model names genes by KEGG entries, such as sbu:SpiBuddy_3010. These are probably homologs, not this organism's own genes.

reaction | equation | compartment | EC | gene rule | PMID
rxn01857_c: D-Altronate:NAD+ 3-oxidoreductase | D-Altronate + NAD ⇌ D-Tagaturonate + NADH + H+ | cytosol | 1.1.1.58 | sbu:SpiBuddy_3010 | -
rxn38117_c: GALU | UTP + Glucose-1-phosphate ⇌ PPi + UDP-glucose | cytosol | 2.7.7.9 | csan:E3227_00565 | -
rxn00196_c: 2,5-dioxopentanoate:NADP+ 5-oxidoreductase | 2,5-Dioxopentanoate + H2O + NADP ⇌ NADPH + 2-Oxoglutarate + 2 H+ | cytosol | 1.2.1.26, 1.2.1.3 | sld:T261_0279 | -